Cardiolipin Biosynthesis CL(18:2(9Z,12Z)/16:0/20:4(5Z,8Z,11Z,14Z)/20:4(5Z,8Z,11Z,14Z)) (SMP0079476, PW080492)

Organism: Bos taurus
Category: Metabolite Pathway / Metabolic
Propagated by homology from SMP0029278

Reactions and transport:
1. NADH + Dihydroxyacetone phosphate + Hydrogen Ion => NAD + Glycerol 3-phosphate; catalyst: Glycerol-3-phosphate dehydrogenase [NAD(+)], cytoplasmic (GPD1)
2. Linoleoyl-CoA + Glycerol 3-phosphate => Coenzyme A + LPA(18:2(9Z,12Z)/0:0); catalyst: Dihydroxyacetone phosphate acyltransferase (GNPAT)
3. Palmityl-CoA + LPA(18:2(9Z,12Z)/0:0) => Coenzyme A + PA(18:2(9Z,12Z)/16:0); catalyst: 1-acyl-sn-glycerol-3-phosphate acyltransferase delta (AGPAT4)
4. Transport: PA(18:2(9Z,12Z)/16:0) [Mitochondrial Outer Membrane] => PA(18:2(9Z,12Z)/16:0) [Mitochondrial Inner Membrane]
5. Cytidine triphosphate + PA(18:2(9Z,12Z)/16:0) => CDP-DG(18:2(9Z,12Z)/16:0) + Pyrophosphate; catalyst: Phosphatidate cytidylyltransferase 2 (CDS2); EC 2.7.7.41
6. CDP-DG(18:2(9Z,12Z)/16:0) + Glycerol 3-phosphate => Cytidine monophosphate + PGP(18:2(9Z,12Z)/16:0); catalyst: CDP-diacylglycerol--glycerol-3-phosphate 3-phosphatidyltransferase, mitochondrial (PGS1); EC 2.7.8.5
7. Water + PGP(18:2(9Z,12Z)/16:0) => PG(18:2(9Z,12Z)/16:0) + Phosphate; catalyst: Protein tyrosine phosphatase, mitochondrial 1 (PTPMT1)
8. PG(18:2(9Z,12Z)/16:0) + CDP-DG(20:4(5Z,8Z,11Z,14Z)/20:4(5Z,8Z,11Z,14Z)) => Cytidine monophosphate + CL(18:2(9Z,12Z)/16:0/20:4(5Z,8Z,11Z,14Z)/20:4(5Z,8Z,11Z,14Z)); catalyst: CRLS1 protein (CRLS1)

Linked pathways:
Glycolysis via Dihydroxyacetone phosphate

Proteins:
Glycerol-3-phosphate dehydrogenase [NAD(+)], cytoplasmic (GPD1, Q5EA88); Phosphatidate cytidylyltransferase 2 (CDS2, A0JNC1); Dihydroxyacetone phosphate acyltransferase (GNPAT, A4IF87); CDP-diacylglycerol--glycerol-3-phosphate 3-phosphatidyltransferase, mitochondrial (PGS1, Q2KJ28); CRLS1 protein (CRLS1, A5PJS7); Protein tyrosine phosphatase, mitochondrial 1 (PTPMT1, Q2NKZ7); 1-acyl-sn-glycerol-3-phosphate acyltransferase delta (AGPAT4, Q5E9R2)

Metabolites:
CDP-DG(18:2(9Z,12Z)/16:0); CDP-DG(20:4(5Z,8Z,11Z,14Z)/20:4(5Z,8Z,11Z,14Z)); CL(18:2(9Z,12Z)/16:0/20:4(5Z,8Z,11Z,14Z)/20:4(5Z,8Z,11Z,14Z)); Coenzyme A; Cytidine monophosphate; Cytidine triphosphate; Dihydroxyacetone phosphate; Glycerol 3-phosphate; Hydrogen Ion; LPA(18:2(9Z,12Z)/0:0); Linoleoyl-CoA; NAD; NADH; PA(18:2(9Z,12Z)/16:0); PG(18:2(9Z,12Z)/16:0); PGP(18:2(9Z,12Z)/16:0); Palmityl-CoA; Phosphate; Pyrophosphate; Water

Summary:
Cardiolipin (CL) is an important component of the inner mitochondrial membrane where it constitutes about 20% of the total lipid composition. It is essential for the optimal function of numerous enzymes that are involved in mitochondrial energy metabolism. (Wikipedia) Cardiolipin biosynthesis occurs mainly in the mitochondria, but there also exists an alternative synthesis route for CDP-diacylglycerol that takes place in the endoplasmic reticulum. This second route may supplement this pathway. All membrane-localized enzymes are coloured dark green in the image. First, dihydroxyacetone phosphate (or glycerone phosphate) from glycolysis is used by the cytosolic enzyme glycerol-3-phosphate dehydrogenase [NAD(+)] to synthesize sn-glycerol 3-phosphate. Second, the mitochondrial outer membrane enzyme glycerol-3-phosphate acyltransferase esterifies an acyl-group to the sn-1 position of sn-glycerol 3-phosphate to form 1-acyl-sn-glycerol 3-phosphate (lysophosphatidic acid or LPA). Third, the enzyme 1-acyl-sn-glycerol-3-phosphate acyltransferase converts LPA into phosphatidic acid (PA or 1,2-diacyl-sn-glycerol 3-phosphate) by esterifying an acyl-group to the sn-2 position of the glycerol backbone. PA is then transferred to the inner mitochondrial membrane to continue cardiolipin synthesis. Fourth, magnesium-dependent phosphatidate cytidylyltransferase catalyzes the conversion of PA into CDP-diacylglycerol. Fifth, CDP-diacylglycerol--glycerol-3-phosphate 3-phosphatidyltransferase synthesizes phosphatidylglycerophosphate (PGP). Sixth, phosphatidylglycerophosphatase and protein-tyrosine phosphatase dephosphorylates PGP to form phosphatidylglycerol (PG). Last, cardiolipin synthase catalyzes the synthesis of cardiolipin by transferring a phosphatidyl group from a second CDP-diacylglycerol to PG. It requires a divalent metal cation cofactor.

References:
PMID 22409430, PMID 16305752, PMID 19393038